Pathway: Fatty acid metabolism - Microbulbifer bruguierae
KEGG pathway mbrg01212
Organism: Microbulbifer bruguierae (Prokaryotes > Bacteria > other Gammaproteobacteria > Microbulbifer)
Genes are placed on KEGG's reference pathway by orthology. The organism may not use every step.
Class: Pathway map

Fatty acid biosynthesis, elongation (module M00083, complete in this genome)
1. Acetyl-[acyl-carrier protein] + Malonyl-[acyl-carrier protein] => Acetoacetyl-[acp]. Acetyl-[acyl-carrier protein] + Malonyl-[acyl-carrier protein] <=> Acetoacetyl-[acp] + CO2 + Acyl-carrier protein (R04355, EC 2.3.1.179, 2.3.1.41). Catalysed by 3-oxoacyl-[acyl-carrier-protein] synthase I: fabB (PVT68_07955), PVT68_10870; 3-oxoacyl-[acyl-carrier-protein] synthase II: fabF (PVT68_01655), PVT68_10855.
2. Acetoacetyl-[acp] => (3R)-3-Hydroxybutanoyl-[acyl-carrier protein]. (3R)-3-Hydroxybutanoyl-[acyl-carrier protein] + NADP+ <=> Acetoacetyl-[acp] + NADPH + H+ (R04533, EC 1.1.1.100). Catalysed by 3-oxoacyl-[acyl-carrier protein] reductase: fabG (PVT68_01645), PVT68_04900, fabG (PVT68_10860), PVT68_18100.
3. (3R)-3-Hydroxybutanoyl-[acyl-carrier protein] => But-2-enoyl-[acyl-carrier protein]. (3R)-3-Hydroxybutanoyl-[acyl-carrier protein] <=> But-2-enoyl-[acyl-carrier protein] + H2O (R04428, EC 4.2.1.59). Catalysed by 3-hydroxyacyl-[acyl-carrier protein] dehydratase / trans-2-decenoyl-[acyl-carrier protein] isomerase: fabA (PVT68_07950); 3-hydroxyacyl-[acyl-carrier-protein] dehydratase: fabZ (PVT68_17755).
4. But-2-enoyl-[acyl-carrier protein] => Butyryl-[acp]. Butyryl-[acp] + NAD+ <=> But-2-enoyl-[acyl-carrier protein] + NADH + H+ (R04429, EC 1.3.1.9). Catalysed by enoyl-[acyl-carrier protein] reductase / trans-2-enoyl-CoA reductase (NAD+): PVT68_06985.
5. Butyryl-[acp] + Malonyl-[acyl-carrier protein] => 3-Oxohexanoyl-[acp]. Butyryl-[acp] + Malonyl-[acyl-carrier protein] <=> 3-Oxohexanoyl-[acp] + CO2 + Acyl-carrier protein (R04952, EC 2.3.1.179, 2.3.1.41). Catalysed by 3-oxoacyl-[acyl-carrier-protein] synthase I: fabB, PVT68_10870; 3-oxoacyl-[acyl-carrier-protein] synthase II: fabF, PVT68_10855.
6. 3-Oxohexanoyl-[acp] => (3R)-3-Hydroxyhexanoyl-[acyl-carrier protein]. (3R)-3-Hydroxyhexanoyl-[acyl-carrier protein] + NADP+ <=> 3-Oxohexanoyl-[acp] + NADPH + H+ (R04953, EC 1.1.1.100). Catalysed by 3-oxoacyl-[acyl-carrier protein] reductase: fabG, PVT68_04900, PVT68_18100.
7. (3R)-3-Hydroxyhexanoyl-[acyl-carrier protein] => trans-Hex-2-enoyl-[acp]. (3R)-3-Hydroxyhexanoyl-[acyl-carrier protein] <=> trans-Hex-2-enoyl-[acp] + H2O (R04954, EC 4.2.1.59). Catalysed by 3-hydroxyacyl-[acyl-carrier protein] dehydratase / trans-2-decenoyl-[acyl-carrier protein] isomerase: fabA; 3-hydroxyacyl-[acyl-carrier-protein] dehydratase: fabZ.
8. trans-Hex-2-enoyl-[acp] => Hexanoyl-[acp]. Hexanoyl-[acp] + NAD+ <=> trans-Hex-2-enoyl-[acp] + NADH + H+ (R04955, EC 1.3.1.9). Catalysed by enoyl-[acyl-carrier protein] reductase / trans-2-enoyl-CoA reductase (NAD+): PVT68_06985.
9. Hexanoyl-[acp] + Malonyl-[acyl-carrier protein] => 3-Oxooctanoyl-[acp]. Hexanoyl-[acp] + Malonyl-[acyl-carrier protein] <=> 3-Oxooctanoyl-[acp] + CO2 + Acyl-carrier protein (R04957, EC 2.3.1.179, 2.3.1.41). Catalysed by 3-oxoacyl-[acyl-carrier-protein] synthase I: fabB, PVT68_10870; 3-oxoacyl-[acyl-carrier-protein] synthase II: fabF, PVT68_10855.
10. 3-Oxooctanoyl-[acp] => (3R)-3-Hydroxyoctanoyl-[acyl-carrier protein]. (3R)-3-Hydroxyoctanoyl-[acyl-carrier protein] + NADP+ <=> 3-Oxooctanoyl-[acp] + NADPH + H+ (R04536, EC 1.1.1.100). Catalysed by 3-oxoacyl-[acyl-carrier protein] reductase: fabG, PVT68_04900, PVT68_18100.
11. (3R)-3-Hydroxyoctanoyl-[acyl-carrier protein] => trans-Oct-2-enoyl-[acp]. (3R)-3-Hydroxyoctanoyl-[acyl-carrier protein] <=> trans-Oct-2-enoyl-[acp] + H2O (R04537, EC 4.2.1.59). Catalysed by 3-hydroxyacyl-[acyl-carrier protein] dehydratase / trans-2-decenoyl-[acyl-carrier protein] isomerase: fabA; 3-hydroxyacyl-[acyl-carrier-protein] dehydratase: fabZ.
12. trans-Oct-2-enoyl-[acp] => Octanoyl-[acp]. Octanoyl-[acp] + NAD+ <=> trans-Oct-2-enoyl-[acp] + NADH + H+ (R04958, EC 1.3.1.9). Catalysed by enoyl-[acyl-carrier protein] reductase / trans-2-enoyl-CoA reductase (NAD+): PVT68_06985.
13. Octanoyl-[acp] + Malonyl-[acyl-carrier protein] => 3-Oxodecanoyl-[acp]. Octanoyl-[acp] + Malonyl-[acyl-carrier protein] <=> 3-Oxodecanoyl-[acp] + CO2 + Acyl-carrier protein (R04960, EC 2.3.1.179, 2.3.1.41). Catalysed by 3-oxoacyl-[acyl-carrier-protein] synthase I: fabB, PVT68_10870; 3-oxoacyl-[acyl-carrier-protein] synthase II: fabF, PVT68_10855.
14. 3-Oxodecanoyl-[acp] => (3R)-3-Hydroxydecanoyl-[acyl-carrier protein]. (3R)-3-Hydroxydecanoyl-[acyl-carrier protein] + NADP+ <=> 3-Oxodecanoyl-[acp] + NADPH (R04534, EC 1.1.1.100). Catalysed by 3-oxoacyl-[acyl-carrier protein] reductase: fabG, PVT68_04900, PVT68_18100.
15. (3R)-3-Hydroxydecanoyl-[acyl-carrier protein] => trans-Dec-2-enoyl-[acp]. (3R)-3-Hydroxydecanoyl-[acyl-carrier protein] <=> trans-Dec-2-enoyl-[acp] + H2O (R04535, EC 4.2.1.59). Catalysed by 3-hydroxyacyl-[acyl-carrier protein] dehydratase / trans-2-decenoyl-[acyl-carrier protein] isomerase: fabA; 3-hydroxyacyl-[acyl-carrier-protein] dehydratase: fabZ.
16. trans-Dec-2-enoyl-[acp] => Decanoyl-[acp]. Decanoyl-[acp] + NAD+ <=> trans-Dec-2-enoyl-[acp] + NADH + H+ (R04961, EC 1.3.1.9). Catalysed by enoyl-[acyl-carrier protein] reductase / trans-2-enoyl-CoA reductase (NAD+): PVT68_06985.
17. Decanoyl-[acp] + Malonyl-[acyl-carrier protein] => 3-Oxododecanoyl-[acp]. Decanoyl-[acp] + Malonyl-[acyl-carrier protein] <=> 3-Oxododecanoyl-[acp] + CO2 + Acyl-carrier protein (R04963, EC 2.3.1.179, 2.3.1.41). Catalysed by 3-oxoacyl-[acyl-carrier-protein] synthase I: fabB, PVT68_10870; 3-oxoacyl-[acyl-carrier-protein] synthase II: fabF, PVT68_10855.
18. 3-Oxododecanoyl-[acp] => (3R)-3-Hydroxydodecanoyl-[acyl-carrier protein]. (3R)-3-Hydroxydodecanoyl-[acyl-carrier protein] + NADP+ <=> 3-Oxododecanoyl-[acp] + NADPH + H+ (R04964, EC 1.1.1.100). Catalysed by 3-oxoacyl-[acyl-carrier protein] reductase: fabG, PVT68_04900, PVT68_18100.
19. (3R)-3-Hydroxydodecanoyl-[acyl-carrier protein] => trans-Dodec-2-enoyl-[acp]. (3R)-3-Hydroxydodecanoyl-[acyl-carrier protein] <=> trans-Dodec-2-enoyl-[acp] + H2O (R04965, EC 4.2.1.59). Catalysed by 3-hydroxyacyl-[acyl-carrier protein] dehydratase / trans-2-decenoyl-[acyl-carrier protein] isomerase: fabA; 3-hydroxyacyl-[acyl-carrier-protein] dehydratase: fabZ.
20. trans-Dodec-2-enoyl-[acp] => Dodecanoyl-[acyl-carrier protein]. Dodecanoyl-[acyl-carrier protein] + NAD+ <=> trans-Dodec-2-enoyl-[acp] + NADH + H+ (R04724, EC 1.3.1.9). Catalysed by enoyl-[acyl-carrier protein] reductase / trans-2-enoyl-CoA reductase (NAD+): PVT68_06985.
21. Dodecanoyl-[acyl-carrier protein] + Malonyl-[acyl-carrier protein] => 3-Oxotetradecanoyl-[acp]. Dodecanoyl-[acyl-carrier protein] + Malonyl-[acyl-carrier protein] <=> 3-Oxotetradecanoyl-[acp] + CO2 + Acyl-carrier protein (R04726, EC 2.3.1.179, 2.3.1.41). Catalysed by 3-oxoacyl-[acyl-carrier-protein] synthase I: fabB, PVT68_10870; 3-oxoacyl-[acyl-carrier-protein] synthase II: fabF, PVT68_10855.
22. 3-Oxotetradecanoyl-[acp] => (3R)-3-Hydroxytetradecanoyl-[acyl-carrier protein]. (3R)-3-Hydroxytetradecanoyl-[acyl-carrier protein] + NADP+ <=> 3-Oxotetradecanoyl-[acp] + NADPH + H+ (R04566, EC 1.1.1.100). Catalysed by 3-oxoacyl-[acyl-carrier protein] reductase: fabG, PVT68_04900, PVT68_18100.
23. (3R)-3-Hydroxytetradecanoyl-[acyl-carrier protein] => trans-Tetradec-2-enoyl-[acp]. (3R)-3-Hydroxytetradecanoyl-[acyl-carrier protein] <=> trans-Tetradec-2-enoyl-[acp] + H2O (R04568, EC 4.2.1.59). Catalysed by 3-hydroxyacyl-[acyl-carrier protein] dehydratase / trans-2-decenoyl-[acyl-carrier protein] isomerase: fabA; 3-hydroxyacyl-[acyl-carrier-protein] dehydratase: fabZ.
24. trans-Tetradec-2-enoyl-[acp] => Tetradecanoyl-[acp]. Tetradecanoyl-[acp] + NAD+ <=> trans-Tetradec-2-enoyl-[acp] + NADH + H+ (R04966, EC 1.3.1.9). Catalysed by enoyl-[acyl-carrier protein] reductase / trans-2-enoyl-CoA reductase (NAD+): PVT68_06985.
25. Tetradecanoyl-[acp] + Malonyl-[acyl-carrier protein] => 3-Oxohexadecanoyl-[acp]. Tetradecanoyl-[acp] + Malonyl-[acyl-carrier protein] <=> 3-Oxohexadecanoyl-[acp] + CO2 + Acyl-carrier protein (R04968, EC 2.3.1.179, 2.3.1.41). Catalysed by 3-oxoacyl-[acyl-carrier-protein] synthase I: fabB, PVT68_10870; 3-oxoacyl-[acyl-carrier-protein] synthase II: fabF, PVT68_10855.
26. 3-Oxohexadecanoyl-[acp] => (3R)-3-Hydroxypalmitoyl-[acyl-carrier protein]. (3R)-3-Hydroxypalmitoyl-[acyl-carrier protein] + NADP+ <=> 3-Oxohexadecanoyl-[acp] + NADPH + H+ (R04543, EC 1.1.1.100). Catalysed by 3-oxoacyl-[acyl-carrier protein] reductase: fabG, PVT68_04900, PVT68_18100.
27. (3R)-3-Hydroxypalmitoyl-[acyl-carrier protein] => trans-Hexadec-2-enoyl-[acp]. (3R)-3-Hydroxypalmitoyl-[acyl-carrier protein] <=> trans-Hexadec-2-enoyl-[acp] + H2O (R04544, EC 4.2.1.59). Catalysed by 3-hydroxyacyl-[acyl-carrier protein] dehydratase / trans-2-decenoyl-[acyl-carrier protein] isomerase: fabA; 3-hydroxyacyl-[acyl-carrier-protein] dehydratase: fabZ.
28. trans-Hexadec-2-enoyl-[acp] => Hexadecanoyl-[acp]. Hexadecanoyl-[acp] + NAD+ <=> trans-Hexadec-2-enoyl-[acp] + NADH + H+ (R04969, EC 1.3.1.9). Catalysed by enoyl-[acyl-carrier protein] reductase / trans-2-enoyl-CoA reductase (NAD+): PVT68_06985.

beta-Oxidation (module M00087, complete in this genome)
1. Palmitoyl-CoA => trans-Hexadec-2-enoyl-CoA. Palmitoyl-CoA + FAD <=> trans-Hexadec-2-enoyl-CoA + FADH2 (R01279, EC 1.3.8.7, 1.3.8.8, 1.3.99.-). Catalysed by acyl-CoA dehydrogenase: PVT68_03835, PVT68_17475; long-chain-acyl-CoA dehydrogenase: PVT68_03865, PVT68_03905, PVT68_03930, PVT68_14240; acyl-CoA dehydrogenase: PVT68_01805.
2. trans-Hexadec-2-enoyl-CoA <=> (S)-3-Hydroxyhexadecanoyl-CoA. (S)-3-Hydroxyhexadecanoyl-CoA <=> trans-Hexadec-2-enoyl-CoA + H2O (R04738, EC 4.2.1.17). Catalysed by 3-hydroxyacyl-CoA dehydrogenase / enoyl-CoA hydratase / 3-hydroxybutyryl-CoA epimerase: PVT68_03870; 3-hydroxyacyl-CoA dehydrogenase / enoyl-CoA hydratase / 3-hydroxybutyryl-CoA epimerase / enoyl-CoA isomerase: fadB (PVT68_03530).
3. (S)-3-Hydroxyhexadecanoyl-CoA <=> 3-Oxopalmitoyl-CoA. (S)-3-Hydroxyhexadecanoyl-CoA + NAD+ <=> 3-Oxopalmitoyl-CoA + NADH + H+ (R04737, EC 1.1.1.35). Catalysed by 3-hydroxyacyl-CoA dehydrogenase / enoyl-CoA hydratase / 3-hydroxybutyryl-CoA epimerase: PVT68_03870; 3-hydroxyacyl-CoA dehydrogenase / enoyl-CoA hydratase / 3-hydroxybutyryl-CoA epimerase / enoyl-CoA isomerase: fadB.
4. 3-Oxopalmitoyl-CoA <=> Tetradecanoyl-CoA + Acetyl-CoA. Tetradecanoyl-CoA + Acetyl-CoA <=> CoA + 3-Oxopalmitoyl-CoA (R03991, EC 2.3.1.16). Catalysed by acetyl-CoA acyltransferase: fadA (PVT68_03525).
5. Tetradecanoyl-CoA => trans-Tetradec-2-enoyl-CoA. Tetradecanoyl-CoA + FAD <=> trans-Tetradec-2-enoyl-CoA + FADH2 (R03990, EC 1.3.8.7, 1.3.8.8, 1.3.99.-). Catalysed by acyl-CoA dehydrogenase: PVT68_03835, PVT68_17475; long-chain-acyl-CoA dehydrogenase: PVT68_03865, PVT68_03905, PVT68_03930, PVT68_14240; acyl-CoA dehydrogenase: PVT68_01805.
6. trans-Tetradec-2-enoyl-CoA <=> (S)-3-Hydroxytetradecanoyl-CoA. (S)-3-Hydroxytetradecanoyl-CoA <=> trans-Tetradec-2-enoyl-CoA + H2O (R04740, EC 4.2.1.17). Catalysed by 3-hydroxyacyl-CoA dehydrogenase / enoyl-CoA hydratase / 3-hydroxybutyryl-CoA epimerase: PVT68_03870; 3-hydroxyacyl-CoA dehydrogenase / enoyl-CoA hydratase / 3-hydroxybutyryl-CoA epimerase / enoyl-CoA isomerase: fadB.
7. (S)-3-Hydroxytetradecanoyl-CoA <=> 3-Oxotetradecanoyl-CoA. (S)-3-Hydroxytetradecanoyl-CoA + NAD+ <=> 3-Oxotetradecanoyl-CoA + NADH (R04739, EC 1.1.1.35). Catalysed by 3-hydroxyacyl-CoA dehydrogenase / enoyl-CoA hydratase / 3-hydroxybutyryl-CoA epimerase: PVT68_03870; 3-hydroxyacyl-CoA dehydrogenase / enoyl-CoA hydratase / 3-hydroxybutyryl-CoA epimerase / enoyl-CoA isomerase: fadB.
8. 3-Oxotetradecanoyl-CoA <=> Lauroyl-CoA + Acetyl-CoA. Lauroyl-CoA + Acetyl-CoA <=> CoA + 3-Oxotetradecanoyl-CoA (R03858, EC 2.3.1.16). Catalysed by acetyl-CoA acyltransferase: fadA.
9. Lauroyl-CoA => 2-trans-Dodecenoyl-CoA. Lauroyl-CoA + FAD <=> 2-trans-Dodecenoyl-CoA + FADH2 (R03857, EC 1.3.8.7, 1.3.8.8, 1.3.99.-). Catalysed by acyl-CoA dehydrogenase: PVT68_03835, PVT68_17475; long-chain-acyl-CoA dehydrogenase: PVT68_03865, PVT68_03905, PVT68_03930, PVT68_14240; acyl-CoA dehydrogenase: PVT68_01805.
10. 2-trans-Dodecenoyl-CoA <=> (S)-3-Hydroxydodecanoyl-CoA. (S)-3-Hydroxydodecanoyl-CoA <=> 2-trans-Dodecenoyl-CoA + H2O (R04170, EC 4.2.1.17). Catalysed by 3-hydroxyacyl-CoA dehydrogenase / enoyl-CoA hydratase / 3-hydroxybutyryl-CoA epimerase: PVT68_03870; 3-hydroxyacyl-CoA dehydrogenase / enoyl-CoA hydratase / 3-hydroxybutyryl-CoA epimerase / enoyl-CoA isomerase: fadB.
11. (S)-3-Hydroxydodecanoyl-CoA <=> 3-Oxododecanoyl-CoA. (S)-3-Hydroxydodecanoyl-CoA + NAD+ <=> 3-Oxododecanoyl-CoA + NADH + H+ (R04741, EC 1.1.1.35). Catalysed by 3-hydroxyacyl-CoA dehydrogenase / enoyl-CoA hydratase / 3-hydroxybutyryl-CoA epimerase: PVT68_03870; 3-hydroxyacyl-CoA dehydrogenase / enoyl-CoA hydratase / 3-hydroxybutyryl-CoA epimerase / enoyl-CoA isomerase: fadB.
12. 3-Oxododecanoyl-CoA <=> Decanoyl-CoA + Acetyl-CoA. Decanoyl-CoA + Acetyl-CoA <=> CoA + 3-Oxododecanoyl-CoA (R04742, EC 2.3.1.16). Catalysed by acetyl-CoA acyltransferase: fadA.
13. Decanoyl-CoA => trans-Dec-2-enoyl-CoA. Decanoyl-CoA + FAD <=> trans-Dec-2-enoyl-CoA + FADH2 (R04754, EC 1.3.8.7, 1.3.8.8, 1.3.99.-). Catalysed by acyl-CoA dehydrogenase: PVT68_03835, PVT68_17475; long-chain-acyl-CoA dehydrogenase: PVT68_03865, PVT68_03905, PVT68_03930, PVT68_14240; acyl-CoA dehydrogenase: PVT68_01805.
14. trans-Dec-2-enoyl-CoA <=> (S)-Hydroxydecanoyl-CoA. (S)-Hydroxydecanoyl-CoA <=> trans-Dec-2-enoyl-CoA + H2O (R04744, EC 4.2.1.17). Catalysed by 3-hydroxyacyl-CoA dehydrogenase / enoyl-CoA hydratase / 3-hydroxybutyryl-CoA epimerase: PVT68_03870; 3-hydroxyacyl-CoA dehydrogenase / enoyl-CoA hydratase / 3-hydroxybutyryl-CoA epimerase / enoyl-CoA isomerase: fadB.
15. (S)-Hydroxydecanoyl-CoA <=> 3-Oxodecanoyl-CoA. Reaction R04743. No gene is listed for this step.
16. 3-Oxodecanoyl-CoA <=> Octanoyl-CoA + Acetyl-CoA. Octanoyl-CoA + Acetyl-CoA <=> CoA + 3-Oxodecanoyl-CoA (R03778, EC 2.3.1.16). Catalysed by acetyl-CoA acyltransferase: fadA.
17. Octanoyl-CoA => trans-Oct-2-enoyl-CoA. Octanoyl-CoA + FAD <=> trans-Oct-2-enoyl-CoA + FADH2 (R03777, EC 1.3.8.7, 1.3.8.8, 1.3.99.-). Catalysed by acyl-CoA dehydrogenase: PVT68_03835, PVT68_17475; long-chain-acyl-CoA dehydrogenase: PVT68_03865, PVT68_03905, PVT68_03930, PVT68_14240; acyl-CoA dehydrogenase: PVT68_01805.
18. trans-Oct-2-enoyl-CoA <=> (S)-3-Hydroxyoctanoyl-CoA. (S)-3-Hydroxyoctanoyl-CoA <=> trans-Oct-2-enoyl-CoA + H2O (R04746, EC 4.2.1.17). Catalysed by 3-hydroxyacyl-CoA dehydrogenase / enoyl-CoA hydratase / 3-hydroxybutyryl-CoA epimerase: PVT68_03870; 3-hydroxyacyl-CoA dehydrogenase / enoyl-CoA hydratase / 3-hydroxybutyryl-CoA epimerase / enoyl-CoA isomerase: fadB.
19. (S)-3-Hydroxyoctanoyl-CoA <=> 3-Oxooctanoyl-CoA. (S)-3-Hydroxyoctanoyl-CoA + NAD+ <=> 3-Oxooctanoyl-CoA + NADH + H+ (R04745, EC 1.1.1.35). Catalysed by 3-hydroxyacyl-CoA dehydrogenase / enoyl-CoA hydratase / 3-hydroxybutyryl-CoA epimerase: PVT68_03870; 3-hydroxyacyl-CoA dehydrogenase / enoyl-CoA hydratase / 3-hydroxybutyryl-CoA epimerase / enoyl-CoA isomerase: fadB.
20. 3-Oxooctanoyl-CoA <=> Hexanoyl-CoA + Acetyl-CoA. Hexanoyl-CoA + Acetyl-CoA <=> CoA + 3-Oxooctanoyl-CoA (R04747, EC 2.3.1.16). Catalysed by acetyl-CoA acyltransferase: fadA.
21. Hexanoyl-CoA => trans-Hex-2-enoyl-CoA. Hexanoyl-CoA + FAD <=> trans-Hex-2-enoyl-CoA + FADH2 (R04751, EC 1.3.8.7, 1.3.8.8, 1.3.99.-). Catalysed by acyl-CoA dehydrogenase: PVT68_03835, PVT68_17475; long-chain-acyl-CoA dehydrogenase: PVT68_03865, PVT68_03905, PVT68_03930, PVT68_14240; acyl-CoA dehydrogenase: PVT68_01805.
22. trans-Hex-2-enoyl-CoA <=> (S)-Hydroxyhexanoyl-CoA. (S)-Hydroxyhexanoyl-CoA <=> trans-Hex-2-enoyl-CoA + H2O (R04749, EC 4.2.1.17). Catalysed by 3-hydroxyacyl-CoA dehydrogenase / enoyl-CoA hydratase / 3-hydroxybutyryl-CoA epimerase: PVT68_03870; 3-hydroxyacyl-CoA dehydrogenase / enoyl-CoA hydratase / 3-hydroxybutyryl-CoA epimerase / enoyl-CoA isomerase: fadB.
23. (S)-Hydroxyhexanoyl-CoA <=> 3-Oxohexanoyl-CoA. (S)-Hydroxyhexanoyl-CoA + NAD+ <=> 3-Oxohexanoyl-CoA + NADH + H+ (R04748, EC 1.1.1.35). Catalysed by 3-hydroxyacyl-CoA dehydrogenase / enoyl-CoA hydratase / 3-hydroxybutyryl-CoA epimerase: PVT68_03870; 3-hydroxyacyl-CoA dehydrogenase / enoyl-CoA hydratase / 3-hydroxybutyryl-CoA epimerase / enoyl-CoA isomerase: fadB.
24. 3-Oxohexanoyl-CoA <=> Butanoyl-CoA + Acetyl-CoA. Acetyl-CoA + Butanoyl-CoA <=> CoA + 3-Oxohexanoyl-CoA (R01177, EC 2.3.1.16, 2.3.1.9). Catalysed by acetyl-CoA C-acetyltransferase: PVT68_03875, PVT68_06565, PVT68_17505; acetyl-CoA acyltransferase: fadA.
25. Butanoyl-CoA <=> Crotonoyl-CoA. Butanoyl-CoA + FAD <=> FADH2 + Crotonoyl-CoA (R01175, EC 1.3.8.7, 1.3.99.-). Catalysed by acyl-CoA dehydrogenase: PVT68_03835, PVT68_17475; acyl-CoA dehydrogenase: PVT68_01805.
26. Crotonoyl-CoA <=> (S)-3-Hydroxybutanoyl-CoA. (S)-3-Hydroxybutanoyl-CoA <=> Crotonoyl-CoA + H2O (R03026, EC 4.2.1.17). Catalysed by 3-hydroxyacyl-CoA dehydrogenase / enoyl-CoA hydratase / 3-hydroxybutyryl-CoA epimerase: PVT68_03870; 3-hydroxyacyl-CoA dehydrogenase / enoyl-CoA hydratase / 3-hydroxybutyryl-CoA epimerase / enoyl-CoA isomerase: fadB.
27. (S)-3-Hydroxybutanoyl-CoA <=> Acetoacetyl-CoA. (S)-3-Hydroxybutanoyl-CoA + NAD+ <=> Acetoacetyl-CoA + NADH + H+ (R01975, EC 1.1.1.35). Catalysed by 3-hydroxyacyl-CoA dehydrogenase / enoyl-CoA hydratase / 3-hydroxybutyryl-CoA epimerase: PVT68_03870; 3-hydroxyacyl-CoA dehydrogenase / enoyl-CoA hydratase / 3-hydroxybutyryl-CoA epimerase / enoyl-CoA isomerase: fadB.
28. Acetoacetyl-CoA <=> Acetyl-CoA. 2 Acetyl-CoA <=> CoA + Acetoacetyl-CoA (R00238, EC 2.3.1.16, 2.3.1.9). Catalysed by acetyl-CoA C-acetyltransferase: PVT68_03875, PVT68_06565, PVT68_17505; acetyl-CoA acyltransferase: fadA.

Fatty acid biosynthesis, initiation (module M00082, complete in this genome)
1. Acetyl-CoA => Malonyl-CoA. ATP + Acetyl-CoA + HCO3- <=> ADP + Orthophosphate + Malonyl-CoA (R00742, EC 6.4.1.2). Catalysed by acetyl-CoA carboxylase, biotin carboxylase subunit: accC (PVT68_09475); acetyl-CoA carboxylase carboxyl transferase subunit alpha: PVT68_05305; acetyl-CoA carboxylase carboxyl transferase subunit beta: accD (PVT68_05950); acetyl-CoA carboxylase biotin carboxyl carrier protein: accB (PVT68_09470).
2. Malonyl-CoA => Malonyl-[acyl-carrier protein]. Malonyl-CoA + Acyl-carrier protein <=> CoA + Malonyl-[acyl-carrier protein] (R01626, EC 2.3.1.39). Catalysed by [acyl-carrier-protein] S-malonyltransferase: fabD (PVT68_01640).
3. From the substrate of step 1: Acetyl-CoA => Acetyl-[acyl-carrier protein]. Reaction R01624. No gene is listed for this step.
4. Acetyl-[acyl-carrier protein] + Malonyl-[acyl-carrier protein] => Acetoacetyl-[acp]. Reaction R04355 (fabB, PVT68_10870, fabF, PVT68_10855), as in step 1 of module M00083.
* Alternative to steps 3-4: Acetyl-CoA + Malonyl-[acyl-carrier protein] => Acetoacetyl-[acp]. Acetyl-CoA + Malonyl-[acyl-carrier protein] <=> Acetoacetyl-[acp] + CoA + CO2 (R10707, EC 2.3.1.180). Catalysed by acetoacetyl-[acyl-carrier protein] synthase: PVT68_03535.

Further reactions
* Hexadecanoic acid => Palmitoyl-CoA. ATP + Hexadecanoic acid + CoA <=> AMP + Palmitoyl-CoA + Diphosphate (R01280, EC 6.2.1.3). Catalysed by long-chain-fatty-acid---CoA ligase: PVT68_03690, PVT68_03900, PVT68_04895.
* Hexadecanoyl-[acp] => 3-Oxostearoyl-[acp]. Hexadecanoyl-[acp] + Malonyl-[acyl-carrier protein] <=> 3-Oxostearoyl-[acp] + Acyl-carrier protein + CO2 (R07762, EC 2.3.1.179, 2.3.1.41). Catalysed by 3-oxoacyl-[acyl-carrier-protein] synthase I: fabB, PVT68_10870; 3-oxoacyl-[acyl-carrier-protein] synthase II: fabF, PVT68_10855.
* 3-Oxostearoyl-[acp] => (3R)-3-Hydroxyoctadecanoyl-[acyl-carrier protein]. 3-Oxostearoyl-[acp] + NADPH + H+ <=> (3R)-3-Hydroxyoctadecanoyl-[acyl-carrier protein] + NADP+ (R07763, EC 1.1.1.100). Catalysed by 3-oxoacyl-[acyl-carrier protein] reductase: fabG, PVT68_04900, PVT68_18100.
* (3R)-3-Hydroxyoctadecanoyl-[acyl-carrier protein] => (2E)-Octadecenoyl-[acp]. (3R)-3-Hydroxyoctadecanoyl-[acyl-carrier protein] <=> (2E)-Octadecenoyl-[acp] + H2O (R07764, EC 2.3.1.-, 4.2.1.-). Catalysed by 3-hydroxyacyl-[acyl-carrier-protein] dehydratase: fabZ.
* Links Stearoyl-CoA and Oleoyl-CoA. Stearoyl-CoA + 2 Ferrocytochrome b5 + Oxygen + 2 H+ <=> Oleoyl-CoA + 2 Ferricytochrome b5 + 2 H2O (R02222, EC 1.14.19.1). Catalysed by stearoyl-CoA desaturase (Delta-9 desaturase): PVT68_06420.

Modules complete in this genome
* beta-Oxidation, acyl-CoA synthesis (M00086)
* Fatty acid biosynthesis, initiation (M00082)
* Fatty acid biosynthesis, elongation (M00083)
* beta-Oxidation (M00087)

Related pathways
* Citrate cycle (TCA cycle)
